One subsystem of 565042.3 (emmamglass/ProbioticsAndWomensHealth), a genome-scale metabolic model of Bifidobacterium longum subsp. longum JCM 1217: 12 reactions and 10 genes.
The model file names no subsystems; reactions are grouped by the subsystem or pathway that their identifiers have in BiGG, VMH, KEGG or MetaCyc, so a group may be only a fragment of its pathway.
Identifiers like blj:BLD_1778 are KEGG genes, often of other species, which seem to stand in for this genome's matching genes.

1. rxn04673, EC 2.5.1.-
   1-4-Dihydroxy-2-naphthoate + Phytyl diphosphate -> Demethylphylloquinone + CO2 + PPi + 2 H+  (cytosol)
   Genes: blj:BLD_1778

2. rxn04674, EC 2.1.1.163
   S-Adenosyl-L-methionine + Demethylphylloquinone -> Vitamin K1 + S-Adenosyl-homocysteine + H+  (cytosol)
   Genes: mby:MSBRM_2278

3. R08774, EC 2.1.1.201
   2-Polyprenyl-6-methoxy-1,4-benzoquinone + S-Adenosyl-L-methionine <-> 2-Polyprenyl-3-methyl-6-methoxy-1,4-benzoquinone + S-Adenosyl-homocysteine + H+  (cytosol)
   Genes: mby:MSBRM_2278

4. S-Adenosyl-L-Methione:Demethylmenaquinone Methyltransferase, EC 2.1.1.163
   S-Adenosyl-L-methionine + 2dmmq7 <-> mql7 + S-Adenosyl-homocysteine + H+  (cytosol)
   Genes: mby:MSBRM_2278

5. S-adenosyl-L-methione:demethylmenaquinol methyltransferase, EC 2.1.1.163
   Demethylmenaquinol + S-Adenosyl-L-methionine <-> Menaquinol + S-Adenosyl-homocysteine + H+  (cytosol)
   Genes: mby:MSBRM_2278

6. Nadh:Menaquinone Oxidoreductase, EC 1.6.5.2
   NADH + H+ + mql7 <-> NAD + Menaquinol  (cytosol)
   Genes: rsp:RSP_3025

7. rxn03397_c, EC 2.1.1.201
   2-Octaprenyl-6-methoxy-1,4-benzoquinone + S-Adenosyl-L-methionine -> 2-Octaprenyl-3-methyl-6-methoxy-1,4-benzoquinone + S-Adenosyl-homocysteine + H+  (cytosol)
   Genes: mby:MSBRM_2278

8. Tyrosine Transaminase, EC 2.6.1.1, 2.6.1.5, 2.6.1.57
   L-Tyrosine + 2-Oxoglutarate <-> L-Glutamate + p-hydroxyphenylpyruvate  (cytosol)
   Genes: blm:BLLJ_1744 or tba:TERMP_01282 or blf:BLIF_1351 or blo:BL0783

9. Sephchc Synthase, EC 2.2.1.9
   Isochorismate + 2-Oxoglutarate + H+ -> 2-Succinyl-5-enolpyruvyl-6-hydroxy-3-cyclohexene-1-carboxylate + CO2  (cytosol)
   Genes: tpi:TREPR_2540

10. (1R,6R)-6-hydroxy-2-succinylcyclohexa-2,4-diene-1-carboxylate hydrolyase (2-succinylbenzoate-forming), EC 4.2.1.113
   SHCHC -> Succinylbenzoate + H2O  (cytosol)
   Genes: aseg:NCTC10977_00853

11. RXN-2562, EC 2.1.1.95
   delta-Tocopherol + S-Adenosyl-L-methionine -> beta-Tocopherol + S-Adenosyl-homocysteine + H+  (cytosol)
   Genes: mmt:Metme_4393

12. S-adenosyl-L-methionine:gamma-tocopherol 5-O-methyltransferase, EC 2.1.1.95
   gamma-Tocopherol + S-Adenosyl-L-methionine -> Vitamin E + S-Adenosyl-homocysteine + H+  (cytosol)
   Genes: mmt:Metme_4393

Genes: blj:BLD_1778, mby:MSBRM_2278, blm:BLLJ_1744, tba:TERMP_01282, blf:BLIF_1351, blo:BL0783, tpi:TREPR_2540, rsp:RSP_3025, aseg:NCTC10977_00853, mmt:Metme_4393

Subsystem: Ubiquinone and other terpenoid-quinone biosynthesis